One subsystem of m9-EX_glc__D_e:10.0-EX_gly_e:3.33Context_Model (extrevaro/e-merlin), a genome-scale metabolic model of Escherichia coli str. K-12 substr. MG1655: 10 reactions and 10 genes.
The model file names no subsystems; reactions are grouped by the subsystem or pathway that their identifiers have in BiGG, VMH, KEGG or MetaCyc, so a group may be only a fragment of its pathway.

1. Murein D,D-carboxypeptidase (murein5p3p) (periplasm), EC 3.4.16.4
   H2O + Two linked disacharide pentapeptide and tripeptide murein units (uncrosslinked, middle of chain) -> D-Alanine + Two linked disacharide tetrapeptide and tripeptide murein units (uncrosslinked, middle of chain)  (periplasm)
   Genes: dacA [b0632] or dacC [b0839] or dacD [b2010] or dacB [b3182]

2. Murein polymerizing transglycosylase
   2 Undecaprenyl-diphospho-N-acetylmuramoyl-(N-acetylglucosamine)-L-ala-D-glu-meso-2,6-diaminopimeloyl-D-ala-D-ala [cytosol] -> 2 H+ [cytosol] + Two linked disacharide pentapeptide murein units (uncrosslinked, middle of chain) [periplasm] + 2 Undecaprenyl diphosphate [cytosol]
   Genes: (mrcB [b0149] and murJ [b1069]) or (murJ [b1069] and pbpC [b2519]) or (murJ [b1069] and mrcA [b3396])

3. Murein crosslinking transpeptidase 1A:(A2pm->D-ala) (periplasm)
   Two linked disacharide pentapeptide murein units (uncrosslinked, middle of chain) -> D-Alanine + Two disacharide linked murein units, pentapeptide crosslinked tetrapeptide (A2pm->D-ala) (middle of chain)  (periplasm)
   Genes: ftsI [b0084] or mrcB [b0149] or mrdA [b0635] or mrcA [b3396]

4. Murein D,D-carboxypeptidase (murein5px4p) (periplasm), EC 3.4.16.4
   H2O + Two disacharide linked murein units, pentapeptide crosslinked tetrapeptide (A2pm->D-ala) (middle of chain) -> D-Alanine + Two disacharide linked murein units, tetrapeptide corsslinked tetrapeptide (A2pm->D-ala) (middle of chain)  (periplasm)
   Genes: dacA [b0632] or dacC [b0839] or dacD [b2010] or dacB [b3182]

5. Murein crosslinking transpeptidase 1B:(A2pm->A2pm) (periplasm)
   Two linked disacharide pentapeptide murein units (uncrosslinked, middle of chain) -> D-Alanyl-D-alanine + Two disacharide linked murein units, pentapeptide corsslinked tripeptide (A2pm->A2pm) (middle of chain)  (periplasm)
   Genes: mrcB [b0149] or mrcA [b3396]

6. Murein D,D-carboxypeptidase (murein5p5p) (periplasm), EC 3.4.16.4
   H2O + Two linked disacharide pentapeptide murein units (uncrosslinked, middle of chain) -> D-Alanine + Two linked disacharide pentapeptide and tetrapeptide murein units (uncrosslinked, middle of chain)  (periplasm)
   Genes: dacA [b0632] or dacC [b0839] or dacD [b2010] or dacB [b3182]

7. Murein D,D-carboxypeptidase (murein5p4p) (periplasm), EC 3.4.16.4
   H2O + Two linked disacharide pentapeptide and tetrapeptide murein units (uncrosslinked, middle of chain) -> D-Alanine + Two linked disacharide tetrapeptide murein units (uncrosslinked, middle of chain)  (periplasm)
   Genes: dacA [b0632] or dacC [b0839] or dacD [b2010] or dacB [b3182]

8. Murein polymerizing transglycosylase 2 (three linked units)
   Two linked disacharide pentapeptide murein units (uncrosslinked, middle of chain) [periplasm] + Undecaprenyl-diphospho-N-acetylmuramoyl-(N-acetylglucosamine)-L-ala-D-glu-meso-2,6-diaminopimeloyl-D-ala-D-ala [cytosol] -> H+ [cytosol] + Three linked disacharide pentapeptide murein units (uncrosslinked, middle of chain) [periplasm] + Undecaprenyl diphosphate [cytosol]
   Genes: (mrcB [b0149] and murJ [b1069]) or (murJ [b1069] and pbpC [b2519]) or (murJ [b1069] and mrcA [b3396])

9. Murein crosslinking transpeptidase 1A:(A2pm->D-ala) (periplasm)
   Three linked disacharide pentapeptide murein units (uncrosslinked, middle of chain) -> 2 D-Alanine + Three disacharide linked murein units (pentapeptide crosslinked tetrapeptide (A2pm->D-ala) tetrapeptide corsslinked tetrapeptide (A2pm->D-ala)) (middle of chain)  (periplasm)
   Genes: ftsI [b0084] or mrcB [b0149] or mrdA [b0635] or mrcA [b3396]

10. Murein D,D-carboxypeptidase (murein5px4px4p) (periplasm), EC 3.4.16.4
   H2O + Three disacharide linked murein units (pentapeptide crosslinked tetrapeptide (A2pm->D-ala) tetrapeptide corsslinked tetrapeptide (A2pm->D-ala)) (middle of chain) -> D-Alanine + Three disacharide linked murein units (tetrapeptide crosslinked tetrapeptide (A2pm->D-ala) & tetrapeptide corsslinked tetrapeptide (A2pm->D-ala)) (middle of chain)  (periplasm)
   Genes: dacA [b0632] or dacC [b0839] or dacD [b2010] or dacB [b3182]

Subsystem: Murein Biosynthesis